A KEGG organism pathway
Organism: Aquimarina sp. AD10 (Prokaryotes > Bacteria > Bacteroidota > Aquimarina)
Derived from the reference map by orthology, which does not show that the pathway is active here.
Only part of this genome's gene assignments is listed here.

## Reactions
- L-Glutamate => L-Glutamyl 5-phosphate. ATP + L-Glutamate <=> ADP + L-Glutamyl 5-phosphate (R00239, EC 2.7.2.11). Catalysed by glutamate 5-kinase: proB (D1816_00535).

Name of this pathway: Carbapenem biosynthesis - Aquimarina sp. AD10
KEGG pathway aqd00332
Class: Metabolism > Biosynthesis of other secondary metabolites

Carbapenems are broad-spectrum beta-lactam antibiotics, which are often considered as the antibiotics of last resort. A naturally occurring carbapenem, thienamycin, was first discovered in Streptomyces cattleya. This diagram shows how a simple carbapenem, carbapenem-3-carboxylate, is synthesized from malonyl-CoA and pyrroline-5-carboxylate. For structurally complex carbapenems, such as thienamycin, olivanic acid, epi-thienamycin and carbapenems of the OA-6129 group, uncertainty remains about the mechanism and timing for the inversion of the C-5 carbapenam bridgehead, the desaturation of the C-2/C-3 bond and the attachment of the C-2 and C-6 side chains.
